ecModel_batch (SysBioChalmers/EnzymeConstrained_humanModels): Terpenoid backbone biosynthesis
Organism: Homo sapiens
17 reactions and 12 genes.

reaction | equation | compartment | EC | gene rule | PMID
arm_HMR_6901: (arm) | farnesyl-PP + 7 isopentenyl-pPP => pmet_HMR_6901 | cytosol | - | PDSS1 or PDSS2 | -
HMR_6901No1: (No1) | pmet_HMR_6901 [cytosol] + 2.4155e-05 prot_Q5T2R2 [extracellular] => all-trans-decaprenyl-diphosphate [cytosol] + 7 PPi [cytosol] | several | - | PDSS1 | -
HMR_6901No2: (No2) | pmet_HMR_6901 [cytosol] + 2.4155e-05 prot_Q86YH6 [extracellular] => all-trans-decaprenyl-diphosphate [cytosol] + 7 PPi [cytosol] | several | - | PDSS2 | -
HMR_6903No1: (No1) | 4-hydroxybenzoate [mitochondria] + all-trans-decaprenyl-diphosphate [mitochondria] + 0.036619 prot_Q96H96 [extracellular] => 3-decaprenyl-4-hydroxybenzoate [mitochondria] + PPi [mitochondria] | several | - | COQ2 | -
HMR_6904No1: (No1) | 3-decaprenyl-4-hydroxybenzoate [mitochondria] + H+ [mitochondria] + NADPH [mitochondria] + O2 [mitochondria] + 1.177e-05 prot_Q9Y2Z9 [extracellular] => 3,4-dihydroxy-5-all-trans-decaprenylbenzoate [mitochondria] + H2O [mitochondria] + NADP+ [mitochondria] | several | - | COQ6 | -
HMR_6905No1: (No1) | 3,4-dihydroxy-5-all-trans-decaprenylbenzoate [mitochondria] + SAM [mitochondria] + 3.1566e-06 prot_Q9NZJ6 [extracellular] => 3-methoxy-4-hydroxy-5-all-trans-decaprenylbenzoate [mitochondria] + H+ [mitochondria] + SAH [mitochondria] | several | - | COQ3 | -
HMR_6906 | 3-methoxy-4-hydroxy-5-all-trans-decaprenylbenzoate + H+ => 2-methoxy-6-(all-trans-decaprenyl)phenol + CO2 | mitochondria | 4.1.1.- | - | -
HMR_6907No1: (No1) | 2-methoxy-6-(all-trans-decaprenyl)phenol [mitochondria] + 3 H+ [mitochondria] + NADPH [mitochondria] + O2 [mitochondria] + 1.177e-05 prot_Q9Y2Z9 [extracellular] => 2-methoxy-6-all trans-decaprenyl-2-methoxy-1,4-benzoquinol [mitochondria] + H2O [mitochondria] + NADP+ [mitochondria] | several | - | COQ6 | -
HMR_6908No1: (No1) | 2-methoxy-6-all trans-decaprenyl-2-methoxy-1,4-benzoquinol [mitochondria] + SAM [mitochondria] + 3.1566e-06 prot_Q5HYK3 [extracellular] => 6-methoxy-3-methyl-2-all-trans-decaprenyl-1,4-benzoquinol [mitochondria] + H+ [mitochondria] + SAH [mitochondria] | several | - | COQ5 | -
HMR_6909No1: (No1) | 6-methoxy-3-methyl-2-all-trans-decaprenyl-1,4-benzoquinol [mitochondria] + H+ [mitochondria] + NADPH [mitochondria] + O2 [mitochondria] + 1.177e-05 prot_Q99807 [extracellular] => 3-demethylubiquinol-10 [mitochondria] + H2O [mitochondria] + NADP+ [mitochondria] | several | - | COQ7 | -
HMR_6910No1: (No1) | 3-demethylubiquinol-10 [mitochondria] + SAM [mitochondria] + 3.1566e-06 prot_Q9NZJ6 [extracellular] => 2 H+ [mitochondria] + SAH [mitochondria] + ubiquinol [mitochondria] | several | - | COQ3 | -
HMR_7165 | cysteine => L-cysteine + H2O | cytosol | - | - | -
HMR_7166No1: (No1) | L-cysteine [cytosol] + farnesyl-PP [cytosol] + 0.00042088 prot_P49354 [extracellular] + 0.00042088 prot_P49356 [extracellular] => PPi [cytosol] + S-farnesyl-protein [cytosol] | several | - | FNTA and FNTB | -
HMR_7167No1: (No1) | H2O [cytosol] + S-farnesyl-protein [cytosol] + 1.7841e-06 prot_O75844 [extracellular] => S-farnesyl-L-cysteine [cytosol] | several | - | ZMPSTE24 | -
HMR_7168No1: (No1) | S-farnesyl-L-cysteine [cytosol] + SAM [cytosol] + 0.00022222 prot_O60725 [extracellular] => S-farnesyl-L-cysteine-methyl ester [cytosol] + H+ [cytosol] + SAH [cytosol] | several | - | ICMT | -
HMR_7169 | S-farnesyl-L-cysteine-methyl ester + H2O => farnesylcysteine | cytosol | - | - | -
HMR_7170No1: (No1) | farnesylcysteine [cytosol] + H2O [cytosol] + O2 [cytosol] + 2.0886 prot_Q9UHG3 [extracellular] => 2-trans,6-trans-farnesal [cytosol] + cysteine [cytosol] + H2O2 [cytosol] | several | - | PCYOX1 | -